One subsystem of AGORA2 Ruminiclostridium thermocellum DSM 2360, a genome-scale metabolic model of Ruminiclostridium thermocellum DSM 2360, version 2.01: 20 reactions and 12 genes.

- (R)-2,3-Dihydroxy-3-methylpentanoate + NADP+ <-> (R)-3-Hydroxy-3-methyl-2-oxopentanoate + H+ + NADPH in the cytosol. (R)-2,3-Dihydroxy-3-methylpentanoate:NADP+ oxidoreductase (EC 1.1.1.86), encoded by LQRI_RS00535.
- (S)-2-Aceto-2-hydroxybutanoate <-> (R)-3-Hydroxy-3-methyl-2-oxopentanoate in the cytosol. (S)-2-Aceto-2-hydroxybutanoate isomerase (EC 1.1.1.86, 5.4.99.3), encoded by LQRI_RS00535.
- (R)-2,3-Dihydroxy-3-methylbutanoate -> 3-methyl-2-oxobutanoate + H2O in the cytosol. dihydroxy-acid dehydratase (2,3-dihydroxy-3-methylbutanoate) (EC 4.2.1.9), encoded by LQRI_RS01565.
- 3-Carboxy-3-hydroxy-4-methylpentanoate + CoA + H+ <-> 3-methyl-2-oxobutanoate + Acetyl-CoA + H2O in the cytosol. 3-methyl-2-oxobutanoate synthase (EC 2.3.3.13, 4.1.3.12), encoded by LQRI_RS04415.
- 2-Oxoglutarate + L-valine <-> 3-methyl-2-oxobutanoate + L-glutamate in the cytosol. Valine Transaminase (EC 2.6.1.42, 2.6.1.6), encoded by LQRI_RS06940.
- 2-Oxoglutarate + L-isoleucine <-> 3-methyl-2-oxopentanoate + L-glutamate in the cytosol. Isoleucine Transaminase (EC 2.6.1.42), encoded by LQRI_RS06940.
- 3-methyl-2-oxopentanoate + CoA + NAD+ -> 2-methylbutanoyl-CoA(4-) + CO2 + NADH in the cytosol. 2-oxoisovalerate dehydrogenase (acylating; 3-methyl-2-oxopentanoate) (EC 1.2.1.25), no gene assigned.
- 2-Oxoglutarate + L-leucine <-> 4-methyl-2-oxopentanoate + L-glutamate in the cytosol. Leucine Transaminase (EC 2.6.1.42, 2.6.1.6, 2.6.1.67), encoded by LQRI_RS06940.
- 4-methyl-2-oxopentanoate + CoA + NAD+ <-> CO2 + Isovaleryl-CoA + NADH in the cytosol. 2-oxoisovalerate dehydrogenase (acylating; 4-methyl-2-oxopentaoate) (EC 1.2.1.25), no gene assigned.
- (R)-2,3-Dihydroxy-3-methylpentanoate -> 3-methyl-2-oxopentanoate + H2O in the cytosol. Dihydroxy-acid dehydratase (2,3-dihydroxy-3-methylpentanoate) (EC 4.2.1.9), encoded by LQRI_RS01565.
- 3-Carboxy-2-hydroxy-4-methylpentanoate + NAD+ <-> 3-Carboxy-4-methyl-2-oxopentanoate + H+ + NADH in the cytosol. 3-isopropylmalate dehydrogenase (EC 1.1.1.85), encoded by LQRI_RS14770.
- 3-Carboxy-2-hydroxy-4-methylpentanoate <-> 2-Isopropylmaleate + H2O in the cytosol. 3-isopropylmalate dehydratase (EC 4.2.1.33), encoded by LQRI_RS14775 or LQRI_RS14780 or (LQRI_RS14775 and LQRI_RS14780).
- 2-Isopropylmaleate + H2O <-> 3-Carboxy-3-hydroxy-4-methylpentanoate in the cytosol. 2-isopropylmalate hydratase (EC 4.2.1.33), encoded by LQRI_RS14775 or LQRI_RS14780 or (LQRI_RS14775 and LQRI_RS14780).
- (R)-2,3-Dihydroxy-3-methylbutanoate + NADP+ <-> (S)-2-Acetolactate + H+ + NADPH in the cytosol. ketol-acid reductoisomerase (2,3-dihydroxy-3-methylbutanoate) (EC 1.1.1.86), encoded by LQRI_RS00535.
- (S)-2-Acetolactate + Thiamine diphosphate <-> Hydroxy ethyl Thiamin diphosphate + Pyruvate in the cytosol. 2-Acetolactate pyruvate-lyase (carboxylating) (EC 2.2.1.6), encoded by LQRI_RS00530 and (LQRI_RS00525 or LQRI_RS01570).
- 2-Oxobutanoate + Hydroxy ethyl Thiamin diphosphate <-> (S)-2-Aceto-2-hydroxybutanoate + Thiamine diphosphate in the cytosol. (S)-2-Aceto-2-hydroxybutanoate pyruvate-lyase (carboxylating) (EC 2.2.1.6), encoded by (LQRI_RS00525 or LQRI_RS01570) and LQRI_RS00530.
- H+ + Pyruvate + Thiamine diphosphate -> CO2 + Hydroxy ethyl Thiamin diphosphate in the cytosol. pyruvatethiamin diphosphate acetaldehydetransferase (EC 2.2.1.6), encoded by (LQRI_RS00525 or LQRI_RS01570) and LQRI_RS00530.
- (S)-2-Acetolactate <-> 2-Oxo-3-hydroxyisovalerate in the cytosol. (S)-2-Acetolactate isomerase (EC 5.4.99.3, 1.1.1.86), encoded by LQRI_RS00535.
- (R)-2,3-Dihydroxy-3-methylbutanoate + NADP+ <-> 2-Oxo-3-hydroxyisovalerate + H+ + NADPH in the cytosol. ketol-acid reductoisomerase (2,3-dihydroxy-3-methylbutanoate) (EC 1.1.1.86), encoded by LQRI_RS00535.
- H+ + (S)-methylmalonyl-CoA(5-) -> CO2 + Propanoyl-CoA in the cytosol. Methylmalonyl Coenzyme A Decarboxylase (EC 4.1.1.9), encoded by LQRI_RS08695 or LQRI_RS07730.

Genes: LQRI_RS00535, LQRI_RS04415, LQRI_RS00525, LQRI_RS01570, LQRI_RS00530, LQRI_RS01565, LQRI_RS06940, LQRI_RS14770, LQRI_RS14775, LQRI_RS14780, LQRI_RS08695, LQRI_RS07730

Subsystem: Valine, leucine, and isoleucine metabolism